698950.3 (emmamglass/bacterialvaginosis_interactions), a genome-scale metabolic model of Gardnerella vaginalis 284V: subsystems with one or two reactions
The model file names no subsystems; reactions are grouped by the subsystem or pathway that their identifiers have in BiGG, VMH, KEGG or MetaCyc, so a group may be only a fragment of its pathway.
The model names genes by KEGG entries, such as gvg:HMPREF0421_20364. These are probably homologs, not this organism's own genes.

1. Biotin:CoA ligase (AMP-forming), EC 6.2.1.11, 6.3.4.10, 6.3.4.11
   BIOT + ATP -> PPi + Biotinyl-5-AMP  (cytosol)
   Genes: gvg:HMPREF0421_20364 or dga:DEGR_01000
2. Biotinyl-5'-AMP:apo-[carboxylase] ligase (AMP-forming), EC 6.3.4.10, 6.3.4.11, 6.3.4.15
   Apo-[carboxylase] + Biotinyl-5-AMP <-> AMP + 2 H+ + Holo-[carboxylase]  (cytosol)
   Genes: gvg:HMPREF0421_20364 or dga:DEGR_01000
Subsystem: Biotin metabolism

1. Alcohol:Nad+ Oxidoreductase, EC 1.1.1.1
   (2-Naphthyl)methanol + NAD <-> 2-Naphthaldehyde + NADH + H+  (cytosol)
   Genes: gvg:HMPREF0421_20841 or gvg:HMPREF0421_21285
2. 1-Hydroxymethylnaphthalene:Nad+ Oxidoreductase, EC 1.1.1.1
   1-Naphthalenemethanol + NAD <-> 1-Naphthaldehyde + NADH + H+  (cytosol)
   Genes: gvg:HMPREF0421_20841 or gvg:HMPREF0421_21285
Subsystem: Naphthalene degradation

1. primary_alcohol:NAD+ oxidoreductase, EC 1.1.1.1, 1.1.1.71
   1-Alcohol + NAD <-> RCHO + NADH + H+  (cytosol)
   Genes: gvg:HMPREF0421_20841 or gvg:HMPREF0421_21285
2. Acetyl-Coa C-Acyltransferase, Putative / 3-Ketoacyl-Coa Thiolase, Putative, EC 2.3.1.9
   2 Acetyl-CoA <-> CoA + Acetoacetyl-CoA  (cytosol)
   Genes: gvh:HMPREF9231_0432
Subsystem: Fatty Acid Degradation

1. Retinol Dehydrogenase, EC 1.1.1.1, 1.1.1.105
   Retinol + NAD <-> Retinal + NADH + H+  (cytosol)
   Genes: gvg:HMPREF0421_20841
Subsystem: Retinol metabolism

1. Acrylamidase, EC 3.5.1.4
   Acrylamide + H2O -> Acrylate + NH3  (cytosol)
   Genes: lagg:B0E33_10030 or vei:Veis_0353
Subsystem: Styrene degradation

1. Indole Acetamide Hydrolase, EC 3.5.1.4
   Indole-3-acetamide + H2O -> Indoleacetate + NH3  (cytosol)
   Genes: lagg:B0E33_10030 or vei:Veis_0353
2. Acetyl-CoA:aralkylamine N-acetyltransferase, EC 2.3.1.87
   Serotonin + Acetyl-CoA -> N-Acetylserotonin + CoA + H+  (cytosol)
   Genes: sff:FOB90_08355
Subsystem: Tryptophan metabolism

1. S-Methyl-5'-Thioadenosine Amidohydrolase, EC 3.5.4.31
   5-Methylthioadenosine + H2O + H+ <-> 5'-Deoxy-5'-methylthioinosine + NH3  (cytosol)
   Genes: ddl:Desdi_2652
Subsystem: S-methyl-5'-thioadenosine degradation III

1. ALAR, EC 5.1.1.1
   L-Alanine <-> D-Alanine  (cytosol)
   Genes: ain:Acin_1813 or rrs:RoseRS_2559 or gvg:HMPREF0421_20911 or coa:DR71_1499
2. ALAALAr, EC 6.3.2.4
   ATP + 2 D-Alanine -> ADP + Phosphate + H+ + Ala-Ala  (cytosol)
   Genes: gvh:HMPREF9231_1243
Subsystem: D-Alanine metabolism

1. Complex_II, EC 1.3.5.1
   Succinate + Q <-> Fumarate + QH2  (cytosol)
   Genes: gvh:HMPREF9231_0611 or gvg:HMPREF0421_20564
2. Fumarate Hydratase, EC 4.2.1.2
   L-Malate <-> H2O + Fumarate  (cytosol)
   Genes: ccv:CCV52592_0433
Subsystem: Citrate cycle (TCA cycle)

1. 1D-myo-Inositol 1-phosphate phosphohydrolase, EC 3.1.3.25
   Inositol 1-phosphate + H2O -> L-Inositol + Phosphate  (cytosol)
   Genes: gvg:HMPREF0421_20796
2. 1D-myo-Inositol 4-phosphate phosphohydrolase, EC 3.1.3.25
   Inositol 4-phosphate + H2O -> Phosphate + L-Inositol  (cytosol)
   Genes: gvg:HMPREF0421_20796
Subsystem: Inositol phosphate metabolism

1. N-Acetyl-D-galactosaminyl-(N-acetylneuraminyl)-D-galactosyl-D- glucosylceramide N-acetylhexosaminohydrolase, EC 3.2.1.52
   GM2 + H2O <-> N-Acetyl-beta-D-galactosamine + GM3  (cytosol)
   Genes: gdj:Gdia_1396 or air:NCTC12972_01135 or vig:BKP57_05100 or acel:acsn021_26320
Subsystem: Glycosphingolipid biosynthesis - ganglio series

1. Phosphoenolpyruvate:glycerone phosphotransferase, EC 2.7.1.121
   Glycerone + Phosphoenolpyruvate -> Glycerone-phosphate + Pyruvate  (cytosol)
   Genes: labt:FIU93_29430
Subsystem: glycerol degradation V

1. O3-Acetyl-L-serine acetate-lyase (adding hydrogen sulfide), EC 2.5.1.47
   O-Acetyl-L-serine + Selenide <-> Selenocysteine + Acetate  (cytosol)
   Genes: gvh:HMPREF9231_0553 or pfla:Pflav_073950
Subsystem: superpathway of seleno-compound metabolism

1. 4-Hydroxybutanoate:NAD+ oxidoreductase, EC 1.1.1.61, 1.2.1.16
   4-Oxobutanoate + NADH + H+ <-> 4-Hydroxybutanoate + NAD  (cytosol)
   Genes: gvg:HMPREF0421_21009
2. butanal dehydrogenase, EC 1.2.1.10, 1.2.1.57, 1.2.1.87
   Butanal + NAD + CoA <-> Butyryl-CoA + NADH + H+  (cytosol)
   Genes: gvg:HMPREF0421_21285
Subsystem: Butanoate metabolism

1. Chloroacetic acid halidohydrolase, EC 3.8.1.2, 3.8.1.3
   Chloroacetic acid + H2O <-> Cl- + Glycolate + H+  (cytosol)
   Genes: gvg:HMPREF0421_20683
Subsystem: Chlorocyclohexane and chlorobenzene degradation

1. 1-deoxy-1-imino-D-erythrose 4-phosphate synthase, EC 2.2.1.1
   Aminofructose 6-phosphate + ribose-5-phosphate <-> Iminoerythrose 4-phosphate + Sedoheptulose7-phosphate  (cytosol)
   Genes: apv:Apar_0129 or gvh:HMPREF9231_0780
Subsystem: Biosynthesis of ansamycins

1. Glu-Trna(Gln):L-Glutamine Amido-Ligase(Adp-Forming), EC 6.3.5.7
   Glu-tRNA(Gln) + H2O + ATP + L-Glutamine <-> Gln-tRNA(Gln) + ADP + Phosphate + L-Glutamate + H+  (cytosol)
   Genes: gvg:HMPREF0421_20065 or gvg:HMPREF0421_20064 or gvg:HMPREF0421_20063 or nac:AQV86_03005
2. Asp-tRNA(Asn):L-glutamine amido-ligase (ADP-forming), EC 6.3.5.6
   Asn-tRNA(Asn) + ADP + Phosphate + L-Glutamate + 2 H+ <-> Asp-tRNA(Asn) + H2O + ATP + L-Glutamine  (cytosol)
   Genes: gvg:HMPREF0421_20065 or gvg:HMPREF0421_20064 or gvg:HMPREF0421_20063 or nac:AQV86_03005
Subsystem: Aminoacyl-tRNA biosynthesis

1. Carbonic acid hydro-lyase, EC 4.2.1.1
   H+ + H2CO3 <-> H2O + CO2  (cytosol)
   Genes: gvg:HMPREF0421_20156
Subsystem: cyanate degradation

1. FMN reductase, EC 1.5.1.-, 1.5.1.29, 1.5.1.38
   NADPH + FMN + H+ <-> FMNH2 + NADP  (cytosol)
   Genes: gvh:HMPREF9231_0112
Subsystem: Butirosin and neomycin biosynthesis

1. Fructose-Bisphosphate Aldolase, Putative, EC 4.1.2.13
   Glycerone-phosphate + Glyceraldehyde3-phosphate <-> D-fructose-1,6-bisphosphate  (cytosol)
   Genes: gvh:HMPREF9231_1338
2. carbon-monoxide,water:ferredoxin oxidoreductase, EC 1.2.7.4
   CO2 + 3 H+ + Reducedferredoxin <-> CO + H2O + Oxidizedferredoxin  (cytosol)
   Genes: cthm:CFE_0172
Subsystem: Methane metabolism

1. Adenylyl-Molybdopterin:Molybdate Molybdate Transferase (Amp-Forming), EC 2.10.1.1
   Molybdate + 5'-O-{[({[(5aR,8R,9aR)-2-amino-4-oxo-6-sulfanyl-7-sulfido-3,5,5a,8,9a,10-hexahydro-4H-pyrano[3,2-g]pteridin-8-yl]methoxy}phosphinato)oxy]phosphinato}adenosine + H+ <-> Mo-molybdopterin + H2O + AMP  (cytosol)
   Genes: aai:AARI_04680 or iva:Isova_2221 or lxl:KDY119_02433
Subsystem: molybdenum cofactor biosynthesis

1. Palmitoyl-Coa Deacylase, EC 3.1.2.2, 3.1.2.22
   H2O + Palmitoyl-CoA -> CoA + H+ + Palmitate  (cytosol)
   Genes: sper:EW093_07135
2. Acetyl-Coa C-Acyltransferase, Putative / 3-Ketoacyl-Coa Thiolase, Putative, EC 2.3.1.16, 2.3.1.9
   Acetyl-CoA + Butyryl-CoA <-> 3-Oxohexanoyl-CoA + CoA  (cytosol)
   Genes: gvh:HMPREF9231_0432
Subsystem: Fatty acid elongation

1. Estrone 3-sulfate sulfohydrolase, EC 3.1.6.1, 3.1.6.2
   Estrone 3-sulfate + H2O -> Estrone + Sulfate + H+  (cytosol)
   Genes: vir:X953_15095
Subsystem: Steroid hormone biosynthesis

1. Hydroxymethylglutaryl Coa Synthase, Mitochondrial, EC 2.3.3.10, 4.1.3.5
   Acetoacetyl-CoA + H2O + Acetyl-CoA -> HMG-CoA + CoA + H+  (cytosol)
   Genes: gvg:HMPREF0421_21109
Subsystem: Synthesis and degradation of ketone bodies

1. alkanesulfonate, reduced-FMN:oxygen oxidoreductase, EC 1.14.14.5
   Alkanesulfonate + O2 + FMNH2 <-> H2O + FMN + Sulfite + RCHO  (cytosol)
   Genes: pam:PANA_1376
Subsystem: Sulfur metabolism

1. 5-Amino-2-oxopentanoate:2-oxoglutarate aminotransferase, EC 2.6.1.9
   imidazole acetol-phosphate + L-Glutamate <-> L-histidinol-phosphate + 2-Oxoglutarate  (cytosol)
   Genes: gvg:HMPREF0421_21299
Subsystem: Histidine metabolism

1. (2S)-2-Amino-4-Deoxychorismate:L-Glutamate Aminotransferase, EC 2.6.1.86
   L-Glutamine + Chorismate <-> 2-amino-2-deoxyisochorismic acid + L-Glutamate  (cytosol)
   Genes: mste:MSTE_00260
Subsystem: phenazine-1-carboxylate biosynthesis

1. Cytosol Aminopeptidase, EC 3.4.11.1, 3.4.11.2, 3.4.11.23
   R-S-Cysteinylglycine + H2O <-> R-S-Alanine + Glycine  (cytosol)
   Genes: gvg:HMPREF0421_21190
2. L-cysteinylglycine dipeptidase, EC 3.4.11.1, 3.4.11.2, 3.4.11.23
   Cys-Gly + H2O <-> Glycine + L-Cysteine  (cytosol)
   Genes: gvg:HMPREF0421_21190
Subsystem: Glutathione metabolism

1. rxn07486, EC 2.7.1.69
   L-Ascorbate + Protein N-pros-phosphohistidine <-> L-Ascorbate 6-phosphate + Protein histidine  (cytosol)
   Genes: gvh:HMPREF9231_0676
Subsystem: Ascorbate and aldarate metabolism

1. (R)-Prunasin beta-D-glucohydrolase, EC 3.2.1.118
   H2O + (R)-Prunasin <-> Mandelonitrile + ALPHA-D-GLUCOSE  (cytosol)
   Genes: noa:BKM31_32915
2. amygdalin beta-glucosidase, EC 3.2.1.117
   (R)-Prunasin + ALPHA-D-GLUCOSE <-> (R)-Amygdalin + H2O  (cytosol)
   Genes: noa:BKM31_32915
Subsystem: Cyanoamino acid metabolism

1. Beta-D-Glucosyl-2-Coumarinate Glucohydrolase, EC 3.2.1.21
   beta-D-Glucosyl-2-coumarinate + H2O <-> 2-Coumarinate + beta-D-Glucose  (cytosol)
   Genes: noa:BKM31_32915
Subsystem: Phenylpropanoid biosynthesis

1. 3-Ketolactose Hydrolase, EC 3.2.1.23
   3-Ketolactose + H2O <-> 3-Keto-beta-D-galactose + beta-D-Glucose  (cytosol)
   Genes: alus:STSP2_02529 or gvg:HMPREF0421_20100 or bbp:BBPR_0482
Subsystem: lactose degradation II

1. Udp-N-Acetyl-D-Glucosamine:Undecaprenyl-Phosphate N-Acetyl-D-Glucosamine Phosphotransferase, EC 2.7.8.33
   UDP-N-acetylglucosamine + Undecaprenylphosphate <-> Undecaprenyl diphospho N-acetyl-glucosamine + UMP  (cytosol)
   Genes: gvg:HMPREF0421_20944
Subsystem: enterobacterial common antigen biosynthesis

1. 4-isopropenyl-7-methyloxepan-2-one lactonohydrolase, EC 3.1.1.83
   (4S,7R)-4-Isopropenyl-7-methyl-2-oxo-oxepanone + H2O -> (3S)-6-Hydroxy-3-isopropenyl-heptanoate + H+  (cytosol)
   Genes: lmoi:VV02_08280
Subsystem: Limonene and pinene degradation

1. epsilon-Caprolactone lactonohydrolase, EC 3.1.1.-, 3.1.1.17
   2-Oxepanone + H2O -> 6-Hydroxyhexanoate + H+  (cytosol)
   Genes: lmoi:VV02_08280
Subsystem: Caprolactam degradation

1. 4,4'-Diapophytoene:Fad Oxidoreductase, EC 1.3.8.2
   Dehydrosqualene -> 4,4'-Diaponeurosporene + 6 H+  (cytosol)
2. 4,4'-Diapophytoene:Fad Oxidoreductase, EC 1.3.8.o
   3 FADH2 + 4,4'-Diaponeurosporene -> 3 FAD + Dehydrosqualene  (cytosol)
Subsystem: Carotenoid biosynthesis

1. rxn42436_c, EC 2.6.1.77
   Pyruvate + Hypotaurine <-> 2-sulfinoacetaldehyde + L-Alanine  (cytosol)
2. rxn44232_c
   2-sulfinoacetaldehyde + H2O <-> Acetaldehyde + Sulfite  (cytosol)
Subsystem: hypotaurine degradation

1. rxn41427_c, EC 2.8.1.m
   2 Reduced-ferredoxins + 3 H+ + H2S + L-Aspartate4-semialdehyde <-> 2 Oxidized-ferredoxins + H2O + Homocysteine  (cytosol)
Subsystem: L-methionine biosynthesis IV (archaea)

1. SULFITE-REDUCTASE-FERREDOXIN-RXN, EC 1.8.7.1
   3 H2O + H2S + 6 Oxidized-ferredoxins <-> 6 H+ + Sulfite + 6 Reduced-ferredoxins  (cytosol)
Subsystem: assimilatory sulfate reduction II

1. rxn42091_c
   L-2,4-Diaminobutyrate + 2 N5-formyl-N5-hydroxy-L-ornithine + 11 ATP + L-Glutamate + L-Lysine + L-Arginine + 2 L-Serine + L-Tyrosine + 2 L-Threonine <-> ferribactin + H2O + 11 PPi + 11 AMP + 22 H+  (cytosol)
2. RXN-11126
   2 N5-formyl-N5-hydroxy-L-ornithine + L-Glutamate + L-Lysine + L-Arginine + 2 L-Serine + L-Tyrosine + 2 L-Threonine + L-2,4-Diaminobutyrate <-> ferribactin + 12 H2O  (cytosol)
Subsystem: pyoverdine I biosynthesis

1. rxn11510, EC 2.7.1.-, 2.7.1.218
   fructoselysine + ATP <-> Fructoselysine 6-phosphate + ADP + H+  (cytosol)
2. R08125, EC 3.5.-.-
   H2O + Fructoselysine 6-phosphate <-> L-Lysine + beta-D-Glucose 6-phosphate  (cytosol)
Subsystem: fructoselysine and psicoselysine degradation

1. RXN-8284, EC 2.4.1.-
   Galactinol + Stachyose <-> Verbascose + L-Inositol  (cytosol)
Subsystem: ajugose biosynthesis I (galactinol-dependent)

1. Udp-N-Acetyl-D-Mannosamine:N-Acetyl-Beta-D-Glucosaminyldiphosphoundecaprenol Beta-1,4-N-Acetylmannosaminyltransferase, EC 2.4.1.187
   Undecaprenyl diphospho N-acetyl-glucosamine + UDP-N-acetyl-D-mannosamine <-> N-Acetyl-beta-D-mannosaminyl-1,4-N-acetyl-D- glucosaminyldiphosphoundecaprenol + UDP  (cytosol)
Subsystem: poly(ribitol phosphate) wall teichoic acid biosynthesis I (B. subtilis)

1. L-Alanine:3-Oxopropanoate Aminotransferase, EC 2.6.1.18
   3-Oxopropanoate + L-Alanine <-> Pyruvate + beta-Alanine  (cytosol)
Subsystem: beta-Alanine metabolism

1. Anthranilate Hydroxylase, EC 1.14.12.1
   O2 + 3 H+ + Anthranilate + NADH-P-OR-NOP <-> CO2 + NH3 + Catechol + NAD(P)+  (cytosol)
Subsystem: indole-3-acetate degradation

1. bifurcating [FeFe] hydrogenase, EC 1.12.1.4
   NAD + 2 H2 + 2 Oxidized-ferredoxins <-> NADH + 3 H+ + 2 Reduced-ferredoxins  (cytosol)
Subsystem: hydrogen production I

1. RXN-9458.ce
   2 Fe2+ [extracellular] <-> 2 Fe2+ [cytosol]
Subsystem: iron reduction and absorption